One subsystem of phaeogem Ectocarpus sp3 FEMALE, a genome-scale metabolic model of Ectocarpus: 3 reactions and 7 genes.

- all-trans-hexaprenyl diphosphate + 4-aminobenzoate → 3-all trans-hexaprenyl-4-aminobenzoate + diphosphate in the cytosol. p-aminobenzoate:hexaprenyldiphosphate heaxaprenyltransferase, encoded by (Ecto_sp3_F_contig2173_6544_1) or (Ecto_sp3_F_contig25865_7774_1) or (Ecto_sp3_F_contig6048_14020_1) or (Ecto_sp3_F_contig1375_2777_1) or (Ecto_sp3_F_contig6048_14020_1 and Ecto_sp3_F_contig25865_7774_1).
- S-adenosyl-L-methionine + 3-all trans-hexaprenyl-4,5-dihydroxybenzoate → 3-all trans-hexaprenyl-4-hydroxy-5-methoxybenzoate + S-adenosyl-L-homocysteine + H+ in the cytosol. hexaprenyldihydroxybenzoate methyltransferase, encoded by predicted_C_okamuranus_08294_vs_Ecto-sp3_F_contig5810.
- 2-all trans-hexaprenyl-6-methoxyhydroquinone + S-adenosyl-L-methionine → H+ + 2-all-trans-hexaprenyl-6-methoxy-3-methyl-1,4-benzoquinol + S-adenosyl-L-homocysteine in the cytosol. RXN3O-54, encoded by Ecto_sp3_F_contig4155_11057_1 and Ecto_sp3_F_contig491_12344_1.

Subsystem: ubiquinol-6 biosynthesis from 4-aminobenzoate (yeast)